Lactobacillus plantarum strain Lp790 (Tjmoutinho/Lactobacillus): Galactose metabolism
Organism: Lactiplantibacillus plantarum
15 reactions and 22 genes.
The model file names no subsystems; reactions are grouped by the subsystem or pathway that their identifiers have in BiGG, VMH, KEGG or MetaCyc, so a group may be only a fragment of its pathway.

1. UDPglucose 4-epimerase (rxn00214_c), EC 5.1.3.2
   UDP-glucose <-> UDP-galactose  (cytosol)
   Genes: 1590_._483_._peg_._1338 or 1590_._483_._peg_._1379 or 1590_._483_._peg_._3212 or 1590_._483_._peg_._343

2. UDP-D-galactopyranose furanomutase (rxn00358_c), EC 5.4.99.9
   UDP-galactose <-> UDP-D-galacto-1,4-furanose  (cytosol)
   Genes: 1590_._483_._peg_._2974 or 1590_._483_._peg_._3013

3. UTP:alpha-D-galactose-1-phosphate uridylyltransferase (rxn00355_c), EC 2.7.7.10
   UTP + D-Galactose 1-phosphate <-> PPi + UDP-galactose  (cytosol)
   Genes: 1590_._483_._peg_._2382 or 1590_._483_._peg_._342

4. Galactitol-1-phosphate:NAD oxidoreductase (rxn03856_c), EC 1.1.1.-, 1.1.1.251
   NAD + Galactitol 1-phosphate <-> NADH + H+ + D-Tagatose 6-phosphate  (cytosol)
   Genes: 1590_._483_._peg_._3737 or 1590_._483_._peg_._3737

5. UTP:D-Tagatose 6-phosphate 1-phosphotransferase (rxn02316_c), EC 2.7.1.11
   UTP + D-Tagatose 6-phosphate <-> UDP + H+ + D-Tagatose 1,6-biphosphate  (cytosol)
   Genes: 1590_._483_._peg_._1258 or 1590_._483_._peg_._2594

6. CTP:D-Tagatose 6-phosphate 1-phosphotransferase (rxn02315_c), EC 2.7.1.11
   CTP + D-Tagatose 6-phosphate <-> H+ + CDP + D-Tagatose 1,6-biphosphate  (cytosol)
   Genes: 1590_._483_._peg_._1258 or 1590_._483_._peg_._2594

7. ATP:D-tagatose-6-phosphate 1-phosphotransferase (rxn02314_c), EC 2.7.1.11, 2.7.1.144, 2.7.1.56
   ATP + D-Tagatose 6-phosphate <-> ADP + H+ + D-Tagatose 1,6-biphosphate  (cytosol)
   Genes: 1590_._483_._peg_._1370 or 1590_._483_._peg_._2512 or (1590_._483_._peg_._1258 or 1590_._483_._peg_._2594) or (1590_._483_._peg_._344 or 1590_._483_._peg_._3600 or 1590_._483_._peg_._3601)

8. ITP:D-Tagatose 6-phosphate 1-phosphotransferase (rxn02317_c), EC 2.7.1.11
   ITP + D-Tagatose 6-phosphate <-> H+ + IDP + D-Tagatose 1,6-biphosphate  (cytosol)
   Genes: 1590_._483_._peg_._1258 or 1590_._483_._peg_._2594

9. a-galactosidase (stachyose) (rxn02596_c), EC 3.2.1.22
   H2O + Stachyose -> Galactose + Melitose  (cytosol)
   Genes: 1590_._483_._peg_._1740 or 1590_._483_._peg_._4017

10. melibiose galactohydrolase (rxn00817_c), EC 3.2.1.22
   H2O + Melibiose <-> D-Glucose + Galactose  (cytosol)
   Genes: 1590_._483_._peg_._1740 or 1590_._483_._peg_._4017

11. ATP:D-galactose 1-phosphotransferase (rxn00808_c), EC 2.7.1.6
   ATP + Galactose <-> ADP + H+ + D-Galactose 1-phosphate  (cytosol)
   Genes: 1590_._483_._peg_._344 or 1590_._483_._peg_._3600 or 1590_._483_._peg_._3601

12. Raffinose galactohydrolase (rxn00818_c), EC 3.2.1.22
   H2O + Melitose -> Sucrose + Galactose  (cytosol)
   Genes: 1590_._483_._peg_._1740 or 1590_._483_._peg_._4017

13. sucrose glucohydrolase (rxn00575_c), EC 3.2.1.10, 3.2.1.20, 3.2.1.48
   H2O + Sucrose -> D-Glucose + D-Fructose  (cytosol)
   Genes: 1590_._483_._peg_._1729 or 1590_._483_._peg_._1744 or 1590_._483_._peg_._1747

14. 2-dehydro-3-deoxy-D-galactonate-6-phosphate D-glyceraldehyde-3-phosphate-lyase (pyruvate-forming) (rxn00783_c), EC 4.1.2.21, 4.1.2.55
   2-Dehydro-3-deoxy-D-galactonate 6-phosphate <-> Pyruvate + Glyceraldehyde3-phosphate  (cytosol)
   Genes: 1590_._483_._peg_._4134

15. rxn03838 (rxn03838_c), EC 3.2.1.22
   H2O + Manninotriose -> Galactose + Melibiose  (cytosol)
   Genes: 1590_._483_._peg_._1740 or 1590_._483_._peg_._4017

Genes: 1590_._483_._peg_._1258, 1590_._483_._peg_._2594, 1590_._483_._peg_._1370, 1590_._483_._peg_._2512, 1590_._483_._peg_._344, 1590_._483_._peg_._3600, 1590_._483_._peg_._3601, 1590_._483_._peg_._1338, 1590_._483_._peg_._1379, 1590_._483_._peg_._3212, 1590_._483_._peg_._343, 1590_._483_._peg_._1729, 1590_._483_._peg_._1744, 1590_._483_._peg_._1747, 1590_._483_._peg_._2974, 1590_._483_._peg_._3013, 1590_._483_._peg_._1740, 1590_._483_._peg_._4017, 1590_._483_._peg_._3737, 1590_._483_._peg_._2382, 1590_._483_._peg_._342, 1590_._483_._peg_._4134